One subsystem of 1380768.3 (emmamglass/PATHGENN), a genome-scale metabolic model of Campylobacter jejuni subsp. jejuni 00-2538: 12 reactions and 17 genes.
The model file names no subsystems; reactions are grouped by the subsystem or pathway that their identifiers have in BiGG, VMH, KEGG or MetaCyc, so a group may be only a fragment of its pathway.
Identifiers like kal:KALB_1452 are KEGG genes, often of other species, which seem to stand in for this genome's matching genes.

reaction | equation | compartment | EC | gene rule | PMID
Anaerobic Cobalt Chelatase | Co2+ + Sirohydrochlorin <=> Cobalt-precorrin 2 + 2 H+ | cytosol | 4.99.1.3 | kal:KALB_1452 | -
S-Adenosyl-L-Methionine:Cobalt-Precorrin-5B (C1)-Methyltransferase | Cobalt-precorrin 5B + S-Adenosyl-L-methionine <=> Cobalt-precorrin 6 + S-Adenosyl-homocysteine + H+ | cytosol | 2.1.1.195 | fpa:FPR_29210 or pth:PTH_0951 or fpr:FP2_02770 | -
Uroporphyrinogen Methyltransferase | UroporphyrinogenIII + 2 S-Adenosyl-L-methionine <=> Precorrin 2 + 2 S-Adenosyl-homocysteine + H+ | cytosol | 2.1.1.107 | abae:CL176_08965 | -
(S)-4-Amino-5-oxopentanoate 4,5-aminomutase | L-Glutamate1-semialdehyde <=> 5-Aminolevulinate | cytosol | 5.4.3.8 | cji:CJSA_0808 | -
5-Aminolevulinate hydro-lyase(adding 5-aminolevulinate and | 2 5-Aminolevulinate => 2 H2O + H+ + Porphobilinogen | cytosol | 4.2.1.24 | cje:Cj0995c | -
(4-[2-carboxyethyl]-3-[carboxymethyl]pyrrol-2-yl)methyltransferase (hydrolysing) | 4 Porphobilinogen + H2O => 4 NH3 + Hydroxymethylbilane | cytosol | 2.5.1.61, 4.3.1.8 | cjej:N564_00531 | -
Hydroxymethylbilane hydro-lyase(cyclizing) | Hydroxymethylbilane <=> H2O + UroporphyrinogenIII | cytosol | 4.2.1.75 | cje:Cj1080c | -
Uroporphyrinogen Iii Decarboxylase | 4 H+ + UroporphyrinogenIII => 4 CO2 + CoproporphyrinogenIII | cytosol | 4.1.1.37 | cje:Cj1243 | -
Coproporphyrinogen-Iii:S-Adenosyl-L-Methionine Oxidoreductase(Decarboxylating) | 2 S-Adenosyl-L-methionine + CoproporphyrinogenIII <=> 2 CO2 + 2 L-Methionine + ProtoporphyrinogenIX + 2 5'-Deoxyadenosine | cytosol | 1.3.98.3, 1.3.99.22 | ccoh:SAMEA4530647_0698 or cje:Cj0992c or ckl:CKL_0899 or ccf:YSQ_02505 | -
Ferroxidase, Iron Ii:Oxygen Oxidoreductase | 4 Fe2+ + O2 + 4 H+ <=> 4 fe3 + 2 H2O | cytosol | 1.16.3.1 | msd:MYSTI_00116 or saci:Sinac_7157 | -
RXN-10642 | UroporphyrinogenI + 4 H+ => CoproporphyrinogenI + 4 CO2 | cytosol | 4.1.1.37 | cje:Cj1243 | -
FCLT | Protoporphyrin + Fe2+ <=> Heme + 2 H+ | cytosol | 4.99.1.1 | cje:Cj0503c | -

Genes: ccoh:SAMEA4530647_0698, cje:Cj0992c, ckl:CKL_0899, ccf:YSQ_02505, abae:CL176_08965, kal:KALB_1452, fpa:FPR_29210, pth:PTH_0951, fpr:FP2_02770, cje:Cj1080c, cji:CJSA_0808, msd:MYSTI_00116, saci:Sinac_7157, cjej:N564_00531, cje:Cj0995c, cje:Cj1243, cje:Cj0503c

Subsystem: Porphyrin and chlorophyll metabolism